Path2Models BMID000000142778: Butanoate metabolism
Organism: Chlamydia psittaci 84/55
3 reactions and 7 genes.
The model assigns no subsystems; reactions are grouped by the KEGG pathway of their KEGG reaction, so a group may be only a fragment of its pathway. Arrows are two-way because the pipeline did not curate directions.

reaction | equation | compartment | EC | gene rule | PMID
MNXR35686_i: Succinate:ubiquinone oxidoreductase | succinate(2-) + Ubiquinone <=> Ubiquinol + fumarate(2-) | intracellular | 1.3.5.1 | B595_1110 or B595_1111 or B595_1112 | -
MNXR4175_i: Acetyl-CoA:formate C-acetyltransferase | CoA + pyruvate <=> acetyl-CoA(4-) + formate | intracellular | 1.97.1.4, 2.3.1.54 | B595_0553 or B595_0554 or B595_0555 or B595_1068 | -
MNXR56605_i: pyruvate:ferredoxin 2-oxidoreductase (CoA-acetylating) | H(+) + CO(2) + reduced ferredoxin + acetyl-CoA(4-) <=> CoA + oxidized ferredoxin + pyruvate | intracellular | 1.2.7.-, 1.2.7.1 | B595_0553 or B595_0554 or B595_0555 or B595_1068 | -

Genes: B595_0553, B595_0554, B595_0555, B595_1068, B595_1110, B595_1111, B595_1112